Amino sugar and nucleotide sugar metabolism in Haemophilus influenzae R2846
Subsystem of 262727.7 (emmamglass/PATHGENN), a genome-scale metabolic model of Haemophilus influenzae R2846. It holds 18 reactions and 20 genes.
The model file names no subsystems; reactions are grouped by the subsystem or pathway that their identifiers have in BiGG, VMH, KEGG or MetaCyc, so a group may be only a fragment of its pathway.
Gene identifiers with a prefix, such as gdj:Gdia_1396, appear to be sequence matches in KEGG and can belong to other species.

1. chitobiose N-acetylglucosaminohydrolase, EC 3.2.1.52
   Chitobiose + H2O ⇌ 2 N-Acetyl-beta-D-glucosamine  (cytosol)
   Genes: gdj:Gdia_1396 or aaxa:NCTC10138_00181 or hia:H733_1478 or hit:NTHI1132

2. Atp:N-Acetyl-D-Glucosamine 6-Phosphotransferase, EC 2.7.1.59
   ATP + N-Acetyl-beta-D-glucosamine ⇌ N-Acetyl-D-glucosamine 6-phosphate + ADP + H+  (cytosol)
   Genes: hie:R2846_0457

3. N-Acetyl-D-glucosamine-6-phosphate amidohydrolase, EC 3.5.1.25
   H2O + N-Acetyl-D-glucosamine 6-phosphate ⇌ Acetate + D-Glucosamine phosphate  (cytosol)
   Genes: hie:R2846_0497

4. Phosphoglucosamine Mutase, EC 5.4.2.10
   D-Glucosamine phosphate ⇌ D-Glucosamine1-phosphate  (cytosol)
   Genes: hie:R2846_0940 or hiz:R2866_0926 or hik:HifGL_001163

5. Glucosamine-1-Phosphate N-Acetyltransferase, EC 2.3.1.157
   D-Glucosamine1-phosphate + Acetyl-CoA → CoA + H+ + N-Acetyl-D-glucosamine1-phosphate  (cytosol)
   Genes: hip:CGSHiEE_09010

6. Udp-N-Acetylglucosamine Diphosphorylase, EC 2.7.7.23
   N-Acetyl-D-glucosamine1-phosphate + UTP ⇌ PPi + UDP-N-acetylglucosamine  (cytosol)
   Genes: hip:CGSHiEE_09010

7. Phosphoenolpyruvate:Udp-N-Acetyl-D-Glucosamine 1-Carboxyvinyl-Transferase, EC 2.5.1.7
   UDP-N-acetylglucosamine + Phosphoenolpyruvate → UDP-N-acetylglucosamine enolpyruvate + Phosphate  (cytosol)
   Genes: mpli:E1742_16830 or hie:R2846_1257

8. UDP-N-acetylmuramate:NADP+ oxidoreductase, EC 1.1.1.158, 1.3.1.98
   NADP + UDP-MurNAc ⇌ NADPH + H+ + UDP-N-acetylglucosamine enolpyruvate  (cytosol)
   Genes: hie:R2846_0317

9. UDP-N-acetylmuramate:NADP+ oxidoreductase, EC 1.1.1.158, 1.3.1.98
   UDP-MurNAc + NAD ⇌ NADH + H+ + UDP-N-acetylglucosamine enolpyruvate  (cytosol)
   Genes: hie:R2846_0317

10. D-Glucosamine-6-Phosphate Aminohydrolase (Ketol Isomerizing), EC 3.5.99.6
   H2O + D-Glucosamine phosphate ⇌ NH3 + 6-O-phosphonato-beta-D-fructofuranose  (cytosol)
   Genes: hie:R2846_0496

11. N-Acetyl-D-glucosamine 6-phosphate 2-epimerase, EC 5.1.3.9
   N-Acetyl-D-glucosamine 6-phosphate ⇌ N-Acetylmannosamine 6-phosphate  (cytosol)
   Genes: hie:R2846_0492

12. ATP:N-acyl-D-mannosamine 6-phosphotransferase, EC 2.7.1.60
   ATP + N-Acetyl-D-mannosamine ⇌ N-Acetylmannosamine 6-phosphate + ADP + H+  (cytosol)
   Genes: hie:R2846_0493

13. N-Acetylneuraminate pyruvate-lyase (N-acetyl-D-mannosamine-forming), EC 4.1.3.3
   5-acetamido-3,5-dideoxy-D-glycero-beta-D-galacto-non-2-ulopyranosonate ⇌ N-Acetyl-D-mannosamine + Pyruvate  (cytosol)
   Genes: hit:NTHI0228

14. CDP-4-dehydro-3,6-dideoxy-D-glucose:NAD+ 3-oxydoreductase, EC 1.17.1.1
   CDP-4-dehydro-3,6-dideoxy-D-glucose + H2O + NAD ⇌ CDP-4-dehydro-6-deoxy-D-glucose + NADH + H+  (cytosol)
   Genes: pfl:PFL_5093

15. CDP-4-dehydro-3,6-dideoxy-D-glucose:NADP+ 3-oxydoreductase, EC 1.17.1.1
   H2O + NADP + CDP-4-dehydro-3,6-dideoxy-D-glucose ⇌ NADPH + H+ + CDP-4-dehydro-6-deoxy-D-glucose  (cytosol)
   Genes: pfl:PFL_5093

16. Protein-N(pai)-phosphohistidine:sugar N(pai)-phosphotransferase, EC 2.7.1.69
   N-Acetylmuramate + Protein N-pros-phosphohistidine ⇌ 2-acetamido-3-O-[(1R)-1-carboxylatoethyl]-2-deoxy-6-O-phosphonato-beta-D-glucopyranose + Protein histidine  (cytosol)
   Genes: hiq:CGSHiGG_02305

17. CTP:N-acetylneuraminate cytidylyltransferase, EC 2.7.7.43
   5-acetamido-3,5-dideoxy-D-glycero-beta-D-galacto-non-2-ulopyranosonate + CTP → CMP-N-acetylneuraminate + PPi + H+  (cytosol)
   Genes: hie:R2846_0799

18. Ctp:N-Glycoloylneuraminate Cytidylyltransferase, EC 2.7.7.43
   NeuNGc + CTP → CMP-NeuNGc + PPi + H+  (cytosol)
   Genes: hie:R2846_0799